# Metabolic pathways - Sporomusa termitida (part 6 of 7)
KEGG pathway sted01100
Organism: Sporomusa termitida (Prokaryotes > Bacteria > other Bacillota > Sporomusa)
Derived from the reference map by orthology, which does not show that the pathway is active here.

Further reactions
* Taurine <=> Sulfoacetaldehyde. Taurine + Pyruvate <=> Sulfoacetaldehyde + L-Alanine (R05652, EC 2.6.1.77). Catalysed by taurine-pyruvate aminotransferase: tpa (SPTER_40040).
* Phosphoenolpyruvate <=> Pyruvate. Nucleoside triphosphate + Pyruvate <=> NDP + Phosphoenolpyruvate (R02320, EC 2.7.1.40). Catalysed by pyruvate kinase: pyk.
* Oxaloacetate <=> Pyruvate. Oxaloacetate + 2 Sodium cation <=> Pyruvate + CO2 + 2 Sodium cation (R12212, EC 7.2.4.2). Catalysed by oxaloacetate decarboxylase (Na+ extruding) subunit alpha: SPTER_13210; carboxybiotin decarboxylase: gcdB (SPTER_14190).
* N,N-Dimethylglycine <=> Betaine. Betaine + Co(I) corrinoid protein <=> N,N-Dimethylglycine + Methyl-Co(III) corrinoid protein (R12787, EC 2.1.1.376). Catalysed by glycine betaine---corrinoid protein Co-methyltransferase: mtgB_3 (SPTER_06970).
* L-Threonine <=> L-Threonine O-3-phosphate. L-Threonine + ATP <=> L-Threonine O-3-phosphate + ADP (R06531, EC 2.7.1.177). Catalysed by L-threonine kinase: pduX (SPTER_16900).
* L-Threonine O-3-phosphate <=> D-1-Aminopropan-2-ol O-phosphate. L-Threonine O-3-phosphate <=> D-1-Aminopropan-2-ol O-phosphate + CO2 (R06530, EC 4.1.1.81). Catalysed by threonine-phosphate decarboxylase: cobD_2 (SPTER_16910).
* Glyoxylate <=> Glycolate. Glycolate + NAD+ <=> Glyoxylate + NADH + H+ (R00717, EC 1.1.1.26). Catalysed by glyoxylate reductase: ghrB_2.
* 2-Oxoglutarate <=> Succinyl-CoA. 2-Oxoglutarate + CoA + NAD+ <=> Succinyl-CoA + CO2 + NADH + H+ (R08549, EC 1.2.1.105). Catalysed by dihydrolipoyl dehydrogenase: lpd.
* L-Glutamine <=> D-Glutamine (R00579, EC 5.1.1.10). Catalysed by amino-acid racemase: ygeA_1.
* 5'-Methylthioadenosine <=> 5'-S-Methyl-5'-thioinosine. 5'-Methylthioadenosine + H2O <=> 5'-S-Methyl-5'-thioinosine + Ammonia (R09660, EC 3.5.4.31). Catalysed by 5-methylthioadenosine/S-adenosylhomocysteine deaminase: mtaD (SPTER_19640).
* 5'-S-Methyl-5'-thioinosine <=> S-Methyl-5-thio-D-ribose 1-phosphate. 5'-S-Methyl-5'-thioinosine + Orthophosphate <=> Hypoxanthine + S-Methyl-5-thio-D-ribose 1-phosphate (R09668, EC 2.4.2.44). Catalysed by 5'-methylthioinosine phosphorylase: SPTER_19670.
* Succinate semialdehyde <=> 2,4-Dihydroxyhept-2-enedioate. Succinate semialdehyde + Pyruvate <=> 2,4-Dihydroxyhept-2-enedioate (R01647, EC 4.1.2.52). Catalysed by 4-hydroxy-2-oxoheptanedioate aldolase: rhmA (SPTER_26070), garL (SPTER_29490).
* 4-Hydroxybutanoic acid <=> 4-Hydroxybutyryl-CoA. 4-Hydroxybutanoic acid + Acetyl-CoA <=> 4-Hydroxybutyryl-CoA + Acetate (R05336, EC 2.8.3.-). Catalysed by 4-hydroxybutyrate CoA-transferase: SPTER_02630, SPTER_07730.
* 2-Methylpropanoyl-CoA <=> 2-Methylprop-2-enoyl-CoA. 2-Methylpropanoyl-CoA + Acceptor <=> 2-Methylprop-2-enoyl-CoA + Reduced acceptor (R02661, EC 1.3.8.1). Catalysed by butyryl-CoA dehydrogenase: SPTER_02660, acdA_3, acdA_5, SPTER_47310.
* (S)-Methylmalonate semialdehyde <=> L-3-Aminoisobutanoate. L-3-Aminoisobutanoate + 2-Oxoglutarate <=> (S)-Methylmalonate semialdehyde + L-Glutamate (R04188, EC 2.6.1.22). Catalysed by 4-aminobutyrate aminotransferase / (S)-3-amino-2-methylpropionate transaminase / 5-aminovalerate transaminase: davT.
* D-Phenylalanine <=> Phenylpyruvate. D-Phenylalanine + 2-Oxoglutarate <=> Phenylpyruvate + D-Glutamate (R01582, EC 2.6.1.21). Catalysed by D-alanine transaminase: dat.
* (S)-4-Hydroxymandelate <=> 4-Hydroxyphenylglyoxylate. (S)-4-Hydroxymandelate + Oxygen <=> 4-Hydroxyphenylglyoxylate + Hydrogen peroxide (R06633, EC 1.1.3.46). Catalysed by 4-hydroxymandelate oxidase: lldD (SPTER_33280).
* Itaconate <=> Itaconyl-CoA. ATP + Itaconate + CoA <=> ADP + Orthophosphate + Itaconyl-CoA (R02404, EC 6.2.1.5). Catalysed by succinyl-CoA synthetase alpha subunit: sucD; succinyl-CoA synthetase beta subunit: sucC.
* Glycerone phosphate <=> Methylglyoxal. Glycerone phosphate <=> Methylglyoxal + Orthophosphate (R01016, EC 4.2.3.3). Catalysed by methylglyoxal synthase: mgsA (SPTER_43280).
* D-Fructose 6-phosphate <=> D-Fructose 1,6-bisphosphate. Diphosphate + D-Fructose 6-phosphate <=> Orthophosphate + D-Fructose 1,6-bisphosphate (R00764, EC 2.7.1.90). Catalysed by ATP-dependent phosphofructokinase / diphosphate-dependent phosphofructokinase: pfkA2.
* GTP <=> Guanosine 3'-diphosphate 5'-triphosphate. ATP + GTP <=> AMP + Guanosine 3'-diphosphate 5'-triphosphate (R00429, EC 2.7.6.5). Catalysed by GTP diphosphokinase / guanosine-3',5'-bis(diphosphate) 3'-diphosphatase: relA (SPTER_21830).
* Guanosine 3'-diphosphate 5'-triphosphate <=> Guanosine 3',5'-bis(diphosphate). Guanosine 3'-diphosphate 5'-triphosphate + H2O <=> Guanosine 3',5'-bis(diphosphate) + Orthophosphate (R03409, EC 3.6.1.11, 3.6.1.40). Catalysed by exopolyphosphatase / guanosine-5'-triphosphate,3'-diphosphate pyrophosphatase: ppx_1 (SPTER_44560), ppx_2 (SPTER_44570).
* Guanosine 3',5'-bis(diphosphate) <=> GDP. Guanosine 3',5'-bis(diphosphate) + H2O <=> GDP + Diphosphate (R00336, EC 3.1.7.2). Catalysed by GTP diphosphokinase / guanosine-3',5'-bis(diphosphate) 3'-diphosphatase: relA.
* GDP <=> GTP. GTP + Pyruvate <=> GDP + Phosphoenolpyruvate (R00430, EC 2.7.1.40). Catalysed by pyruvate kinase: pyk.
* Guanine <=> GMP. GMP + Diphosphate <=> Guanine + 5-Phospho-alpha-D-ribose 1-diphosphate (R01229, EC 2.4.2.22, 2.4.2.8). Catalysed by hypoxanthine phosphoribosyltransferase: hpt (SPTER_48500); xanthine phosphoribosyltransferase: xpt (SPTER_37520).
* Xanthine <=> Xanthosine 5'-phosphate. Xanthosine 5'-phosphate + Diphosphate <=> Xanthine + 5-Phospho-alpha-D-ribose 1-diphosphate (R02142, EC 2.4.2.22, 2.4.2.8). Catalysed by hypoxanthine phosphoribosyltransferase: hpt; xanthine phosphoribosyltransferase: xpt.
* Xanthosine 5'-phosphate <=> Xanthosine. Xanthosine 5'-phosphate + H2O <=> Xanthosine + Orthophosphate (R02719, EC 3.1.3.5). Catalysed by 5'/3'-nucleotidase: surE.
* Xanthosine <=> Xanthine. Xanthosine + Orthophosphate <=> Xanthine + alpha-D-Ribose 1-phosphate (R02297, EC 2.4.2.1). Catalysed by purine/pyrimidine-nucleoside phosphorylase: ppnP.
* dGTP <=> dGMP. dGTP + H2O <=> dGMP + Diphosphate (R01855, EC 3.6.1.-). Catalysed by XTP/dITP diphosphohydrolase: rdgB (SPTER_10620).
* dGTP <=> Deoxyguanosine. dGTP + H2O <=> Deoxyguanosine + Triphosphate (R01856, EC 3.1.5.1). Catalysed by dGTPase: SPTER_22620.
* Deoxyguanosine <=> dGMP. dGMP + H2O <=> Deoxyguanosine + Orthophosphate (R01968, EC 3.1.3.5). Catalysed by 5'/3'-nucleotidase: surE.
* GTP <=> dGTP. GTP + Formate <=> dGTP + CO2 + H2O (R11633, EC 1.1.98.6). Catalysed by ribonucleoside-triphosphate reductase (formate): nrdD (SPTER_17230).
* Tetrahydrofolate <=> Folinic acid. Folinic acid + L-Glutamate <=> Tetrahydrofolate + N-Formyl-L-glutamate (R03189, EC 2.1.2.5). Catalysed by glutamate formiminotransferase / 5-formyltetrahydrofolate cyclo-ligase: SPTER_12840.
* Folinic acid <=> 5,10-Methenyltetrahydrofolate. ATP + Folinic acid + H+ <=> ADP + Orthophosphate + 5,10-Methenyltetrahydrofolate (R02301, EC 6.3.3.2). Catalysed by glutamate formiminotransferase / 5-formyltetrahydrofolate cyclo-ligase: SPTER_12840; 5-formyltetrahydrofolate cyclo-ligase: yqgN (SPTER_21920).
* Tetrahydrofolate <=> 10-Formyltetrahydrofolate. L-Methionyl-tRNA + 10-Formyltetrahydrofolate <=> Tetrahydrofolate + N-Formylmethionyl-tRNA (R03940, EC 2.1.2.9). Catalysed by methionyl-tRNA formyltransferase: fmt (SPTER_20060).
* Tetrahydrofolate <=> 5,10-Methenyltetrahydrofolate. 5'-Phosphoribosylglycinamide + 5,10-Methenyltetrahydrofolate + H2O <=> 5'-Phosphoribosyl-N-formylglycinamide + Tetrahydrofolate (R04326, EC 2.1.2.2). Catalysed by phosphoribosylglycinamide formyltransferase 1: purN.
* L-Methionine <=> Methanethiol. O-Acetyl-L-homoserine + Methanethiol <=> L-Methionine + Acetate (R00651, EC 2.5.1.49). Catalysed by O-acetylhomoserine (thiol)-lyase: mgl (SPTER_04670).
* Thiosulfate <=> Sulfite. Thiosulfate + Cyanide ion <=> Sulfite + Thiocyanate (R01931, EC 2.8.1.1). Catalysed by thiosulfate/3-mercaptopyruvate sulfurtransferase: SPTER_30960.
* P1,P4-Bis(5'-adenosyl)tetraphosphate <=> ADP. P1,P4-Bis(5'-adenosyl)tetraphosphate + H2O <=> 2 ADP (R00125, EC 3.6.1.41). Catalysed by bis(5'-nucleosyl)-tetraphosphatase (symmetrical): SPTER_14600.
* Adenosine <=> Adenine. Adenosine + Orthophosphate <=> Adenine + alpha-D-Ribose 1-phosphate (R01561, EC 2.4.2.1). Catalysed by purine-nucleoside/S-methyl-5'-thioadenosine phosphorylase / adenosine deaminase: SPTER_20440; purine/pyrimidine-nucleoside phosphorylase: ppnP.
* AMP <=> Adenine. AMP + Diphosphate <=> Adenine + 5-Phospho-alpha-D-ribose 1-diphosphate (R00190, EC 2.4.2.7). Catalysed by adenine phosphoribosyltransferase: apt (SPTER_21840).
* dATP <=> dADP. dATP + Pyruvate <=> dADP + Phosphoenolpyruvate (R01138, EC 2.7.1.40). Catalysed by pyruvate kinase: pyk.
* dADP <=> dAMP. ATP + dAMP <=> ADP + dADP (R01547, EC 2.7.4.3). Catalysed by adenylate kinase: adk.
* dAMP <=> Deoxyadenosine. dAMP + H2O <=> Deoxyadenosine + Orthophosphate (R02088, EC 3.1.3.5). Catalysed by 5'/3'-nucleotidase: surE.
* ATP <=> dATP. ATP + Formate <=> dATP + CO2 + H2O (R11634, EC 1.1.98.6). Catalysed by ribonucleoside-triphosphate reductase (formate): nrdD.
* Sulfite <=> Hydrogen sulfide. Sulfite + 3 NADH + 3 H+ <=> Hydrogen sulfide + 3 NAD+ + 3 H2O (R10146). Catalysed by anaerobic sulfite reductase subunit C: ndhI_1, asrC.
* S-Methyl-5-thio-D-ribulose 1-phosphate <=> S-Methyl-1-thio-D-xylulose 5-phosphate (R12718, EC 5.3.3.23). Catalysed by S-methyl-5-thioribulose 1-phosphate isomerase: mtnW (SPTER_05100).
* Cob(I)yrinate a,c diamide <=> Adenosyl cobyrinate a,c diamide. Cob(I)yrinate a,c diamide + ATP <=> Adenosyl cobyrinate a,c diamide + Triphosphate (R05220, EC 2.5.1.17). Catalysed by cob(I)alamin adenosyltransferase: yvqK; cob(I)alamin adenosyltransferase: cobO.
* 1-(5'-Phosphoribosyl)-5-amino-4-imidazolecarboxamide <=> 5-Amino-4-imidazolecarboxyamide. 1-(5'-Phosphoribosyl)-5-amino-4-imidazolecarboxamide + Diphosphate <=> 5-Amino-4-imidazolecarboxyamide + 5-Phospho-alpha-D-ribose 1-diphosphate (R04378, EC 2.4.2.7). Catalysed by adenine phosphoribosyltransferase: apt.
* IMP <=> Hypoxanthine. IMP + Diphosphate <=> Hypoxanthine + 5-Phospho-alpha-D-ribose 1-diphosphate (R01132, EC 2.4.2.8). Catalysed by hypoxanthine phosphoribosyltransferase: hpt.
* Dimethylallyl diphosphate <=> tRNA containing 6-isopentenyladenosine. Dimethylallyl diphosphate + tRNA adenine <=> Diphosphate + tRNA containing 6-isopentenyladenosine (R01122, EC 2.5.1.75). Catalysed by tRNA dimethylallyltransferase: miaA (SPTER_19280).
* 3-Methyl-2-oxobutanoic acid <=> L-Valine. L-Valine + H2O + NAD+ <=> 3-Methyl-2-oxobutanoic acid + Ammonia + NADH + H+ (R01434, EC 1.4.1.9). Catalysed by leucine dehydrogenase: ldh_2 (SPTER_36870).
* 2-Oxobutanoate <=> Propanoyl-CoA. 2 Oxidized ferredoxin + 2-Oxobutanoate + CoA <=> 2 Reduced ferredoxin + Propanoyl-CoA + CO2 + 2 H+ (R01199, EC 1.2.7.1). Catalysed by pyruvate ferredoxin oxidoreductase alpha subunit: SPTER_09440, porA; pyruvate ferredoxin oxidoreductase beta subunit: SPTER_09450, padI; pyruvate ferredoxin oxidoreductase delta subunit: SPTER_09430, SPTER_31760; pyruvate ferredoxin oxidoreductase gamma subunit: SPTER_09420, padE_2.
* (S)-3-Methyl-2-oxopentanoic acid <=> L-Isoleucine. L-Isoleucine + NAD+ + H2O <=> (S)-3-Methyl-2-oxopentanoic acid + Ammonia + NADH + H+ (R02196, EC 1.4.1.9). Catalysed by leucine dehydrogenase: ldh_2.
* D-Fructose <=> D-Fructose 6-phosphate. ATP + D-Fructose <=> ADP + D-Fructose 6-phosphate (R00760, EC 2.7.1.1). Catalysed by hexokinase: SPTER_29710.
* D-Fructose 1-phosphate <=> Glycerone phosphate. D-Fructose 1-phosphate <=> Glycerone phosphate + D-Glyceraldehyde (R02568, EC 4.1.2.13). Catalysed by fructose-bisphosphate aldolase, class II: fbaA, fba, gatY.
* D-Fructose 1-phosphate <=> D-Fructose 1,6-bisphosphate. ATP + D-Fructose 1-phosphate <=> ADP + D-Fructose 1,6-bisphosphate (R13203, EC 2.7.1.56). Catalysed by 1-phosphofructokinase: lacC (SPTER_39830).
* beta-D-Glucose <=> beta-D-Glucose 6-phosphate. ATP + beta-D-Glucose <=> ADP + beta-D-Glucose 6-phosphate (R01600, EC 2.7.1.1). Catalysed by hexokinase: SPTER_29710.
* CTP <=> CMP. CTP + H2O <=> CMP + Diphosphate (R00515, EC 3.6.1.-). Catalysed by nucleoside triphosphate pyrophosphatase: maf (SPTER_14340).
* CMP <=> Cytidine. CMP + H2O <=> Cytidine + Orthophosphate (R00511, EC 3.1.3.5). Catalysed by 5'/3'-nucleotidase: surE.
* Cytidine <=> Uridine. Cytidine + H2O <=> Uridine + Ammonia (R01878, EC 3.5.4.5). Catalysed by cytidine deaminase: cdd (SPTER_22750).
* Cytidine <=> Cytosine. Cytidine + Orthophosphate <=> Cytosine + alpha-D-Ribose 1-phosphate (R02296, EC 2.4.2.2). Catalysed by pyrimidine-nucleoside phosphorylase: pdp; purine/pyrimidine-nucleoside phosphorylase: ppnP.
* CMP <=> Cytidine. ATP + Cytidine <=> ADP + CMP (R00513, EC 2.7.1.48). Catalysed by uridine kinase: udk (SPTER_24650).
* CMP <=> Cytidine. UTP + Cytidine <=> UDP + CMP (R00516). Catalysed by uridine kinase: udk.
* CMP <=> Cytidine. GTP + Cytidine <=> GDP + CMP (R00517, EC 2.7.1.48). Catalysed by uridine kinase: udk.
* CMP <=> Cytidine. dATP + Cytidine <=> dADP + CMP (R01548). Catalysed by uridine kinase: udk.
* CMP <=> Cytidine. dGTP + Cytidine <=> dGDP + CMP (R02091). Catalysed by uridine kinase: udk.
* CMP <=> Cytidine. dCTP + Cytidine <=> dCDP + CMP (R02371). Catalysed by uridine kinase: udk.
* CMP <=> Cytidine. dUTP + Cytidine <=> dUDP + CMP (R02372). Catalysed by uridine kinase: udk.
* CDP <=> CMP. ATP + CMP <=> ADP + CDP (R00512, EC 2.7.4.25). Catalysed by CMP/dCMP kinase: cmk (SPTER_20830).
* dUDP <=> dUMP. ATP + dUMP <=> ADP + dUDP (R02098, EC 2.7.4.9). Catalysed by dTMP kinase: tmk.
* dUMP <=> dCMP. dCMP + H2O <=> dUMP + Ammonia (R01663, EC 3.5.4.12). Catalysed by dCMP deaminase: SPTER_35420.
* dUTP <=> UTP. UTP + Formate <=> dUTP + CO2 + H2O (R11635, EC 1.1.98.6). Catalysed by ribonucleoside-triphosphate reductase (formate): nrdD.
* CTP <=> dCTP. CTP + Formate <=> dCTP + CO2 + H2O (R11636, EC 1.1.98.6). Catalysed by ribonucleoside-triphosphate reductase (formate): nrdD.
* (S)-5-Amino-3-oxohexanoic acid <=> L-3-Aminobutyryl-CoA. (S)-5-Amino-3-oxohexanoic acid + Acetyl-CoA <=> L-3-Aminobutyryl-CoA + Acetoacetate (R10564, EC 2.3.1.247). Catalysed by 3-keto-5-aminohexanoate cleavage enzyme: kce_2 (SPTER_15940), kce_3 (SPTER_16000), kce_4 (SPTER_25770), kce_5 (SPTER_28480), kce_6 (SPTER_40640), kce_7 (SPTER_46160).
* Glutaconyl-1-CoA <=> Crotonoyl-CoA. Glutaconyl-1-CoA <=> Crotonoyl-CoA + CO2 (R03028, EC 1.3.8.6, 7.2.4.5). Catalysed by carboxybiotin decarboxylase: gcdB.
* D-Lysine <=> 6-Amino-2-oxohexanoate. D-Lysine + 2-Oxo acid <=> 6-Amino-2-oxohexanoate + D-Amino acid (R02851, EC 2.6.1.21). Catalysed by D-alanine transaminase: dat.
* L-Serine <=> D-Serine (R00589, EC 5.1.1.10). Catalysed by amino-acid racemase: ygeA_1.
* L-Serine <=> Dehydroalanine. L-Serine <=> Dehydroalanine + H2O (R00590, EC 4.3.1.17). Catalysed by L-serine dehydratase: sdhB_1, sdhA_1, SPTER_39150, SPTER_39380.
* L-Serine <=> 5,10-Methylenetetrahydromethanopterin. L-Serine + 5,6,7,8-Tetrahydromethanopterin <=> 5,10-Methylenetetrahydromethanopterin + Glycine + H2O (R09099, EC 2.1.2.1). Catalysed by glycine hydroxymethyltransferase: glyA_1, glyA_2.
* D-Glycerate <=> 2-Hydroxy-3-oxopropanoate. D-Glycerate + NAD+ <=> 2-Hydroxy-3-oxopropanoate + NADH + H+ (R01745, EC 1.1.1.60). Catalysed by 2-hydroxy-3-oxopropionate reductase: glxR (SPTER_26130).
* D-Glycerate <=> 2-Hydroxy-3-oxopropanoate. D-Glycerate + NADP+ <=> 2-Hydroxy-3-oxopropanoate + NADPH + H+ (R01747, EC 1.1.1.60). Catalysed by 2-hydroxy-3-oxopropionate reductase: glxR.
* Uroporphyrinogen I <=> Coproporphyrinogen I. Uroporphyrinogen I <=> Coproporphyrinogen I + 4 CO2 (R04972, EC 4.1.1.37). Catalysed by uroporphyrinogen decarboxylase: hemE_2, hemE_4, hemE_5, hemE_6, hemE_10.
* Protoporphyrin <=> Magnesium protoporphyrin. ATP + Protoporphyrin + Magnesium cation + H2O <=> ADP + Orthophosphate + Magnesium protoporphyrin + 2 H+ (R03877, EC 6.6.1.1). Catalysed by magnesium chelatase subunit D: SPTER_03350, SPTER_03450; magnesium chelatase subunit I: bchI_1 (SPTER_03340), bchI_2 (SPTER_03460), SPTER_46430.
* Hydroxyproline <=> L-1-Pyrroline-3-hydroxy-5-carboxylate. Hydroxyproline + NAD+ <=> L-1-Pyrroline-3-hydroxy-5-carboxylate + NADH + H+ (R03291, EC 1.5.1.2). Catalysed by pyrroline-5-carboxylate reductase: proC.
* Hydroxyproline <=> L-1-Pyrroline-3-hydroxy-5-carboxylate. Hydroxyproline + NADP+ <=> L-1-Pyrroline-3-hydroxy-5-carboxylate + NADPH + H+ (R03293, EC 1.5.1.2). Catalysed by pyrroline-5-carboxylate reductase: proC.
* Hydroxyproline <=> (S)-1-Pyrroline-5-carboxylate. Hydroxyproline <=> (S)-1-Pyrroline-5-carboxylate + H2O (R11819, EC 4.2.1.172). Catalysed by trans-4-hydroxy-L-proline dehydratase: cutC_6 (SPTER_40410).
* alpha-D-Ribose 1-phosphate <=> D-Ribose 5-phosphate (R01057, EC 5.4.2.2, 5.4.2.7). Catalysed by phosphopentomutase: deoB (SPTER_21160); phosphomannomutase / phosphoglucomutase: algC_2.
* UMP <=> UTP. UTP + H2O <=> UMP + Diphosphate (R00662, EC 3.6.1.-). Catalysed by nucleoside triphosphate pyrophosphatase: maf.
* UMP <=> Uridine. UMP + H2O <=> Uridine + Orthophosphate (R00963, EC 3.1.3.5). Catalysed by 5'/3'-nucleotidase: surE.
* UMP <=> Uracil. UMP + Diphosphate <=> Uracil + 5-Phospho-alpha-D-ribose 1-diphosphate (R00966, EC 2.4.2.9). Catalysed by uracil phosphoribosyltransferase: upp (SPTER_35430); pyrimidine operon attenuation protein / uracil phosphoribosyltransferase: pyrR (SPTER_20210).
* UMP <=> Uridine. UTP + Uridine <=> UDP + UMP (R00967). Catalysed by uridine kinase: udk.
* UMP <=> Uridine. GTP + Uridine <=> GDP + UMP (R00968, EC 2.7.1.48). Catalysed by uridine kinase: udk.
* UMP <=> Uridine. ITP + Uridine <=> IDP + UMP (R00970). Catalysed by uridine kinase: udk.
* UMP <=> Uridine. dGTP + Uridine <=> dGDP + UMP (R01880). Catalysed by uridine kinase: udk.
* UMP <=> Uridine. dTTP + Uridine <=> dTDP + UMP (R02097). Catalysed by uridine kinase: udk.
* UMP <=> Uridine. dCTP + Uridine <=> dCDP + UMP (R02327). Catalysed by uridine kinase: udk.
* UMP <=> Uridine. dUTP + Uridine <=> dUDP + UMP (R02332). Catalysed by uridine kinase: udk.
* Thiamin diphosphate <=> Thiamin monophosphate. Thiamin diphosphate + H2O <=> Thiamin monophosphate + Orthophosphate (R00615, EC 3.6.1.-). Catalysed by ribosome biogenesis GTPase / thiamine phosphate phosphatase: rsgA.
* Thiamin diphosphate <=> Thiamin triphosphate. Thiamin diphosphate + ADP <=> Thiamin triphosphate + AMP (R11319, EC 2.7.4.3). Catalysed by adenylate kinase: adk.
* 1-Phosphatidyl-D-myo-inositol <=> Inositol 1-phosphate. 1-Phosphatidyl-D-myo-inositol + H2O <=> Inositol 1-phosphate + 1,2-Diacyl-sn-glycerol (R03332, EC 3.1.4.3). Catalysed by phospholipase C: SPTER_48320.
* Inositol 1-phosphate <=> myo-Inositol. Inositol 1-phosphate + H2O <=> myo-Inositol + Orthophosphate (R01185, EC 3.1.3.25). Catalysed by myo-inositol-1(or 4)-monophosphatase: SPTER_24540.
* Menaquinone <=> Menaquinol. Menaquinone + H+ + NADH <=> Menaquinol + NAD+ (R02964, EC 1.6.5.2). Catalysed by NAD(P)H dehydrogenase (quinone): pnpB (SPTER_47250).
* Links Ubiquinol and Ubiquinone. 2 Ubiquinol + Oxygen + 4 H+ <=> 2 Ubiquinone + 2 H2O + 4 H+ (R11325, EC 7.1.1.7). Catalysed by cytochrome bd ubiquinol oxidase subunit I: cydA (SPTER_31160), appC (SPTER_46990); cytochrome bd ubiquinol oxidase subunit II: cydB_1 (SPTER_31170), cydB_2 (SPTER_47000).
* Carboxynorspermidine <=> Norspermidine. Carboxynorspermidine <=> Norspermidine + CO2 (R09082, EC 4.1.1.96). Catalysed by carboxynorspermidine decarboxylase: nspC (SPTER_39060).
* L-Homocysteine <=> Hydrogen sulfide. L-Homocysteine + H2O <=> Hydrogen sulfide + Ammonia + 2-Oxobutanoate (R01283, EC 4.4.1.2). Catalysed by cystathionine gamma-lyase / homocysteine desulfhydrase: mccB_2.
* meso-2,6-Diaminoheptanedioate <=> UDP-N-acetylmuramoyl-L-alanyl-gamma-D-glutamyl-meso-2,6-diaminopimelate. ATP + UDP-N-acetylmuramoyl-L-alanyl-D-glutamate + meso-2,6-Diaminoheptanedioate <=> ADP + Orthophosphate + UDP-N-acetylmuramoyl-L-alanyl-gamma-D-glutamyl-meso-2,6-diaminopimelate (R02788, EC 6.3.2.13). Catalysed by UDP-N-acetylmuramoyl-L-alanyl-D-glutamate--2,6-diaminopimelate ligase: murE (SPTER_17030).
* UDP-N-acetylmuramoyl-L-alanyl-gamma-D-glutamyl-meso-2,6-diaminopimelate <=> UDP-N-acetylmuramoyl-L-alanyl-D-glutamyl-6-carboxy-L-lysyl-D-alanyl-D-alanine. ATP + UDP-N-acetylmuramoyl-L-alanyl-gamma-D-glutamyl-meso-2,6-diaminopimelate + D-Alanyl-D-alanine <=> ADP + Orthophosphate + UDP-N-acetylmuramoyl-L-alanyl-D-glutamyl-6-carboxy-L-lysyl-D-alanyl-D-alanine (R04617, EC 6.3.2.10). Catalysed by UDP-N-acetylmuramoyl-tripeptide--D-alanyl-D-alanine ligase: murF (SPTER_17040).
* UDP-N-acetylmuramoyl-L-alanyl-D-glutamyl-6-carboxy-L-lysyl-D-alanyl-D-alanine <=> Undecaprenyl-diphospho-N-acetylmuramoyl-L-alanyl-D-glutamyl-meso-2,6-diaminopimeloyl-D-alanyl-D-alanine. UDP-N-acetylmuramoyl-L-alanyl-D-glutamyl-6-carboxy-L-lysyl-D-alanyl-D-alanine + di-trans,poly-cis-Undecaprenyl phosphate <=> UMP + Undecaprenyl-diphospho-N-acetylmuramoyl-L-alanyl-D-glutamyl-meso-2,6-diaminopimeloyl-D-alanyl-D-alanine (R05630, EC 2.7.8.13). Catalysed by phospho-N-acetylmuramoyl-pentapeptide-transferase: mraY (SPTER_17050).
* Undecaprenyl-diphospho-N-acetylmuramoyl-L-alanyl-D-glutamyl-meso-2,6-diaminopimeloyl-D-alanyl-D-alanine <=> Undecaprenyl-diphospho-N-acetylmuramoyl-(N-acetylglucosamine)-L-alanyl-D-glutamyl-meso-2,6-diaminopimeloyl-D-alanyl-D-alanine. Undecaprenyl-diphospho-N-acetylmuramoyl-L-alanyl-D-glutamyl-meso-2,6-diaminopimeloyl-D-alanyl-D-alanine + UDP-N-acetyl-alpha-D-glucosamine <=> Undecaprenyl-diphospho-N-acetylmuramoyl-(N-acetylglucosamine)-L-alanyl-D-glutamyl-meso-2,6-diaminopimeloyl-D-alanyl-D-alanine + UDP (R05032, EC 2.4.1.227). Catalysed by UDP-N-acetylglucosamine--N-acetylmuramyl-(pentapeptide) pyrophosphoryl-undecaprenol N-acetylglucosamine transferase: murG (SPTER_17080).
* UDP-glucose <=> alpha,alpha'-Trehalose 6-phosphate. UDP-glucose + alpha-D-Glucose 6-phosphate <=> UDP + alpha,alpha'-Trehalose 6-phosphate (R02737, EC 2.4.1.15). Catalysed by trehalose 6-phosphate synthase/phosphatase: SPTER_09270.
* alpha,alpha'-Trehalose 6-phosphate <=> alpha,alpha-Trehalose. alpha,alpha'-Trehalose 6-phosphate + H2O <=> alpha,alpha-Trehalose + Orthophosphate (R02778, EC 3.1.3.12). Catalysed by trehalose 6-phosphate synthase/phosphatase: SPTER_09270.
* 2,5-Dioxopentanoate <=> 2-Oxoglutarate. 2,5-Dioxopentanoate + NAD+ + H2O <=> 2-Oxoglutarate + NADH + H+ (R11768, EC 1.2.1.-). Catalysed by alpha-ketoglutaric semialdehyde dehydrogenase: aldHT (SPTER_40750).
* O-Succinyl-L-homoserine <=> 2-Oxobutanoate. O-Succinyl-L-homoserine + H2O <=> 2-Oxobutanoate + Succinate + Ammonia (R00999, EC 2.5.1.48). Catalysed by cystathionine gamma-synthase: mccB_1.
* O-Succinyl-L-homoserine <=> L-Homocysteine. O-Succinyl-L-homoserine + Hydrogen sulfide <=> L-Homocysteine + Succinate (R01288, EC 2.5.1.48). Catalysed by cystathionine gamma-synthase: mccB_1.
* Adenosyl cobyrinate hexaamide <=> Adenosyl cobinamide. Adenosyl cobyrinate hexaamide + (R)-1-Aminopropan-2-ol <=> Adenosyl cobinamide + H2O (R05226, EC 3.5.1.90). Catalysed by adenosylcobinamide hydrolase: SPTER_03330.
* 3-Hydroxyanthranilate <=> Cinnavalininate. 2 3-Hydroxyanthranilate + 4 Oxygen <=> Cinnavalininate + 2 Superoxide + 2 Hydrogen peroxide + 2 H+ (R02670, EC 1.11.1.6). Catalysed by catalase: katA_1 (SPTER_06880), katE (SPTER_07480), katA_2 (SPTER_40380).
* Nicotinate D-ribonucleotide <=> Nicotinate. Nicotinate D-ribonucleotide + Diphosphate + ADP + Orthophosphate <=> Nicotinate + 5-Phospho-alpha-D-ribose 1-diphosphate + ATP + H2O + H+ (R01724, EC 6.3.4.21). Catalysed by nicotinate phosphoribosyltransferase: pncB2 (SPTER_01250).
* Nicotinate D-ribonucleotide <=> Deamino-NAD+. Deamino-NAD+ + H2O <=> AMP + Nicotinate D-ribonucleotide (R03004, EC 3.6.1.22). Catalysed by NAD+ diphosphatase: nudC_2 (SPTER_39870).
* Nicotinate D-ribonucleotide <=> Nicotinate D-ribonucleoside. Nicotinate D-ribonucleotide + H2O <=> Nicotinate D-ribonucleoside + Orthophosphate (R03346, EC 3.1.3.5). Catalysed by 5'/3'-nucleotidase: surE.
* NAD+ <=> NADP+. ATP + NAD+ <=> ADP + NADP+ (R00104, EC 2.7.1.23). Catalysed by NAD+ kinase: nadK (SPTER_21300).
* NAD+ <=> Nicotinamide. NAD+ + Histone N6-acetyl-L-lysine + H2O <=> Nicotinamide + Histone-L-lysine + O-Acetyl-ADP-ribose + H+ (R10633, EC 2.3.1.286). Catalysed by NAD-dependent protein deacetylase/lipoamidase: cobB (SPTER_10930).
* NAD+ <=> Nicotinamide. NAD+ + Protein N6-acetyl-L-lysine + H2O <=> Nicotinamide + Protein lysine + O-Acetyl-ADP-ribose + H+ (R10634, EC 2.3.1.286). Catalysed by NAD-dependent protein deacetylase/lipoamidase: cobB.
* dGDP <=> dGTP. dGTP + Pyruvate <=> dGDP + Phosphoenolpyruvate (R01858, EC 2.7.1.40). Catalysed by pyruvate kinase: pyk.
* dGDP <=> dGMP. ATP + dGMP <=> ADP + dGDP (R02090, EC 2.7.4.8). Catalysed by guanylate kinase: gmk_1, gmk_2.
* dCDP <=> dCMP. ATP + dCMP <=> ADP + dCDP (R01665, EC 2.7.4.25). Catalysed by CMP/dCMP kinase: cmk.
* 4-Methyl-2-oxopentanoate <=> L-Leucine. L-Leucine + H2O + NAD+ <=> 4-Methyl-2-oxopentanoate + Ammonia + NADH + H+ (R01088, EC 1.4.1.9). Catalysed by leucine dehydrogenase: ldh_2.
* L-Alanine <=> Pyruvate. L-Alanine + NAD+ + H2O <=> Pyruvate + Ammonia + NADH + H+ (R00396, EC 1.4.1.1). Catalysed by alanine dehydrogenase: ald (SPTER_46840).
* L-Alanine <=> D-Alanine (R00401, EC 5.1.1.1). Catalysed by alanine racemase: alr1 (SPTER_46820).
* Formylmethanofuran <=> Formate. Formylmethanofuran + H2O <=> Formate + Methanofuran (R08060, EC 1.2.7.12). Catalysed by formylmethanofuran dehydrogenase subunit E: SPTER_03230.
* Formate <=> CO2. Formate + NAD+ <=> H+ + CO2 + NADH (R00519, EC 1.17.1.9). Catalysed by formate dehydrogenase subunit gamma: SPTER_33480.
* L-Arginine <=> D-Arginine (R00567, EC 5.1.1.10). Catalysed by amino-acid racemase: ygeA_1.
* D-Arginine <=> 5-Guanidino-2-oxopentanoate. D-Arginine + 2-Oxo acid <=> 5-Guanidino-2-oxopentanoate + D-Amino acid (R02924, EC 2.6.1.21). Catalysed by D-alanine transaminase: dat.
* Indole <=> L-Tryptophan. L-Serine + Indole <=> L-Tryptophan + H2O (R00674, EC 4.2.1.20). Catalysed by tryptophan synthase alpha chain: trpA; tryptophan synthase beta chain: trpB.
* Pyridoxamine phosphate <=> Pyridoxamine. ATP + Pyridoxamine <=> ADP + Pyridoxamine phosphate (R02493, EC 2.7.1.35). Catalysed by pyridoxine kinase: pdxK.
* O-Phospho-L-serine <=> L-Cysteine. O-Phospho-L-serine + Hydrogen sulfide <=> L-Cysteine + Orthophosphate (R07274, EC 2.5.1.47). Catalysed by cysteine synthase: cysK1_1, cysK1_2, cysK1_3, cysK1_4.
* Thymine <=> Thymidine. Thymidine + Orthophosphate <=> Thymine + 2-Deoxy-D-ribose 1-phosphate (R01570, EC 2.4.2.2). Catalysed by pyrimidine-nucleoside phosphorylase: pdp; purine/pyrimidine-nucleoside phosphorylase: ppnP.
* dTTP <=> dTMP. dTTP + H2O <=> dTMP + Diphosphate (R11323, EC 3.6.1.-). Catalysed by nucleoside triphosphate pyrophosphatase: maf.
* Thymidine <=> dTMP. dTMP + H2O <=> Thymidine + Orthophosphate (R01569, EC 3.1.3.5). Catalysed by 5'/3'-nucleotidase: surE.
* 7,8-Diaminononanoate <=> 8-Amino-7-(carboxyamino)nonanoate. 7,8-Diaminononanoate + CO2 <=> 8-Amino-7-(carboxyamino)nonanoate (R12933, EC 6.3.3.3). Catalysed by dethiobiotin synthetase: bioD1.
* Biotin <=> Biotinyl-5'-AMP. ATP + Biotin <=> Diphosphate + Biotinyl-5'-AMP (R01074, EC 6.3.4.15). Catalysed by BirA family transcriptional regulator, biotin operon repressor / biotin---[acetyl-CoA-carboxylase] ligase: birA (SPTER_48570).
* Biotinyl-5'-AMP <=> Holo-[carboxylase]. Biotinyl-5'-AMP + Apo-[carboxylase] <=> AMP + Holo-[carboxylase] (R05145, EC 6.3.4.15). Catalysed by BirA family transcriptional regulator, biotin operon repressor / biotin---[acetyl-CoA-carboxylase] ligase: birA.
* Allantoate <=> (S)-Ureidoglycine. Allantoate + H2O <=> (S)-Ureidoglycine + Ammonia + CO2 (R02423, EC 3.5.3.9). Catalysed by allantoate deiminase: allC (SPTER_11380).
* (S)-Ureidoglycine <=> (S)-Ureidoglycolate. (S)-Ureidoglycine + H2O <=> (S)-Ureidoglycolate + Ammonia (R05554, EC 3.5.3.26). Catalysed by (S)-ureidoglycine aminohydrolase: allE (SPTER_11390).
* Urea <=> HCO3-. Urea + 2 H2O <=> HCO3- + 2 Ammonia (R13420, EC 3.5.1.5). Catalysed by urease subunit alpha: ureC (SPTER_31450); urease subunit beta: ureB (SPTER_31460); urease subunit gamma: ureA (SPTER_31470).
* HCO3- <=> CO2. HCO3- + H+ <=> CO2 + H2O (R10092, EC 4.2.1.1). Catalysed by carbonic anhydrase: cynT (SPTER_09340), mtcA1 (SPTER_36940).
* (S)-Ureidoglycolate <=> Oxalureate. (S)-Ureidoglycolate + NAD+ <=> Oxalureate + NADH + H+ (R02935, EC 1.1.1.350). Catalysed by ureidoglycolate dehydrogenase (NAD+): allD (SPTER_11400).
* (S)-Ureidoglycolate <=> Oxalureate. (S)-Ureidoglycolate + NADP+ <=> Oxalureate + NADPH + H+ (R02936, EC 1.1.1.154). Catalysed by ureidoglycolate dehydrogenase (NAD+): allD.
* (S)-Ureidoglycine <=> Glycine. (S)-Ureidoglycine + Glyoxylate <=> Glycine + Oxalureate (R10908, EC 2.6.1.112). Catalysed by (S)-ureidoglycine---glyoxylate transaminase: pucG (SPTER_11500).
* Starch <=> Dextrin. Starch <=> Dextrin + Maltose (R02112, EC 3.2.1.1). Catalysed by maltose alpha-D-glucosyltransferase / alpha-amylase: glgB_1 (SPTER_09260).
* Maltodextrin <=> Maltose. Maltodextrin + H2O <=> Maltose (R11262, EC 3.2.1.1). Catalysed by maltose alpha-D-glucosyltransferase / alpha-amylase: glgB_1.
